HOP62 (SysBioChalmers/EnzymeConstrained_humanModels): Steroid metabolism
Organism: Homo sapiens
33 reactions and 36 genes.

reaction | equation | compartment | EC | gene rule | PMID
3Alpha, 7Alpha, 12Alpha-Trihydroxy-5Beta-Cholest-24-Enoyl Coenzyme A Hydratase | 3alpha,7alpha,12alpha-trihydroxy-5beta-cholest-24-enoyl-CoA + H2O => (24R,25R)3alpha,7alpha,12alpha,24-tetrahydroxy-5beta-cholestanoyl-CoA | mitochondria | 4.2.1.107 | ACAA1 and EHHADH and HSD17B4 | 10709654
3-Hydroxyacyl Coenzyme A Dehydrogenase | (24R,25R)3alpha,7alpha,12alpha,24-tetrahydroxy-5beta-cholestanoyl-CoA + NAD+ <=> 3alpha,7alpha,12alpha-trihydroxy-5beta-24-oxocholestanoyl-CoA + H+ + NADH | mitochondria | 1.1.1.35, 1.1.1.211 | HSD17B10 and HADHA and HADH | 10709654
HMR_1920 | cholesterol-sulfate + H2O => cholesterol + H+ + sulfate | cytosol | 3.1.6.2 | STS | 1606923, 10049998
HMR_1924 | cholesterol + STAR => cholesterol-STAR | cytosol | - | STARD7 or STARD8 or STARD13 or STARD9 or STARD4 or STARD5 or STARD10 | 15897605
HMR 1927 | cholesterol + H+ + NADPH + O2 => 22beta-hydroxycholesterol + H2O + NADP+ | mitochondria | 1.14.13.- | COQ6 or CYP4V2 | 9578606, 3024157
22Beta-Hydroxycholesterol:Oxygen Oxidoreductase (Side-Chain-Cleaving) | 22beta-hydroxycholesterol + H+ + NADPH + O2 => 20alpha,22beta dihydroxycholesterol + H2O + NADP+ | mitochondria | 1.14.15.16 | CYP11A1 | 3024157, 9578606
20Alpha, 22Beta-Dihydroxycholesterol, Ferredoxin:Oxygen Oxidoreductase (Side-Chain-Cleaving) | 20alpha,22beta dihydroxycholesterol + H+ + NADPH + O2 => 2 H2O + isocaproic-aldehyde + NADP+ + pregnenolone | mitochondria | 1.14.15.16 | CYP11A1 | 9578606, 3024157
HMR_2003 | 3alpha-hydroxy-5alpha-pregnan-20-one + NADP+ <=> 5alpha-pregnane-3,20-dione + H+ + NADPH | cytosol | 1.1.1.213 | AKR1C2 or AKR1C1 or AKR1C3 | -
Transferred to 1.3.1.30 And 1.3.1.22 | 5alpha-pregnane-3,20-dione + NADP+ <=> H+ + NADPH + progesterone | cytosol | 1.3.1.30 | SRD5A3 or SRD5A1 | -
HMR_7976 | H+ + NADPH + progesterone => 20alpha-hydroxy-4-pregnen-3-one + NADP+ | cytosol | - | AKR1C1 | -
HMR_10066 | 20alpha-hydroxy-4-pregnen-3-one + NAD+ => H+ + NADH + progesterone | cytosol | - | AKR1C1 | 11013348, 6935192, 10557352, 8172618
HMR_4766 | bilirubin + 2 UDP-glucuronate => bilirubin-bisglucuronoside + 2 UDP | endoplasmic reticulum | 2.4.1.17 | UGT1A6 or UGT1A1 | 10575553, 12920162, 16399341
HMR_7935 | cholesterol + H+ + NADPH + 2 O2 => 2 H2O + isocaproic-aldehyde + NADP+ + pregnenolone | mitochondria | 1.14.15.6 | CYP11A1 | -
HMR_7940 | 4-androstene-3,17-dione + NADPH + 2 O2 => estrone + formate + 2 H2O + NADP+ | endoplasmic reticulum | - | CYP1B1 or CYP2U1 or CYP2S1 or CYP4F11 | -
HMR_7962 | estrone + UDP-glucuronate => estrone-glucuronide + UDP | endoplasmic reticulum | 2.4.1.17 | UGT1A1 | -
HMR_7968 | estrone + H+ + NADH => estradiol-17beta + NAD+ | endoplasmic reticulum | 1.1.1.62, 1.1.1.64 | HSD17B6 or HSD17B1 or HSD17B7 or HSD17B12 or HSD17B11 or HSD17B8 | -
HMR_7648 | estradiol-17beta + UDP-glucuronate => estradiol-17beta 3-glucuronide + UDP | endoplasmic reticulum | 2.4.1.17 | UGT1A6 or UGT1A1 | -
17Beta-Estradiol 17-Dehydrogenase | estrone [endoplasmic reticulum] + H+ [cytosol] + NADPH [endoplasmic reticulum] => estradiol-17beta [endoplasmic reticulum] + NADP+ [endoplasmic reticulum] | several | 1.1.1.62, 1.1.1.64 | HSD17B6 or HSD17B1 or HSD17B7 or HSD17B12 or HSD17B11 or HSD17B8 | 19027824
Testicular 17-Beta-Hydroxysteroid Dehydrogenase | estrone + H+ + NADPH => estradiol-17beta + NADP+ | endoplasmic reticulum | 1.1.1.62 | HSD17B7 | 12732193
HMR_7942 | cortisone + H+ + NADPH <=> cortisol + NADP+ | endoplasmic reticulum | 1.1.1.146 | HSD11B1 | -
HMR_7945 | estrone 3-sulfate + H2O => estrone + H+ + sulfate | endoplasmic reticulum | 3.1.6.2 | STS | -
HMR_7950 | cholesterol-sulfate + H2O => cholesterol + H+ + sulfate | endoplasmic reticulum | 3.1.6.2 | STS | -
HMR_7955 | 4-androstene-3,17-dione + H+ + NADH => NAD+ + testosterone | endoplasmic reticulum | 1.1.1.239 | HSD17B6 or HSD17B8 | -
HMR_7941 | NADPH + 2 O2 + testosterone => estradiol-17beta + formate + 2 H2O + NADP+ | endoplasmic reticulum | - | CYP1B1 or CYP2U1 or CYP2S1 or CYP4F11 | -
HMR_7957 | H+ + NADPH + O2 + testosterone => 19-hydroxytestosterone + H2O + NADP+ | endoplasmic reticulum | 1.14.14.1 | CYP1B1 or CYP2U1 or CYP2S1 or CYP4F11 | -
HMR_7959 | testosterone + UDP-glucuronate => testosterone glucuronide + UDP | endoplasmic reticulum | 2.4.1.17 | UGT1A1 | -
HMR_7965 | androsterone + UDP-glucuronate => androsterone-glucuronide + UDP | endoplasmic reticulum | 2.4.1.17 | UGT1A1 | -
HMR_7970 | androsterone + H+ + NADPH + 1.5 O2 => 16alpha-hydroxydehydroepiandrosterone + 2 H2O + NADP+ | endoplasmic reticulum | 1.1.1.270 | HSD17B7 | -
HMR_7972 | 16alpha-hydroxydehydroepiandrosterone + H+ + NADPH => 5alpha-androstane-3,17-dione + H2O + NADP+ | endoplasmic reticulum | 5.3.3.1 | HSD3B1 | -
HMR_7980 | etiocholanolone + UDP-glucuronate => etiocholan-3alpha-ol-17-one 3-glucuronide + UDP | endoplasmic reticulum | 2.4.1.17 | UGT1A1 | -
HMR_7987 | 5-alpha-dihydrotestosterone + UDP-glucuronate => 5alpha-dihydrotestosterone-glucuronide + UDP | endoplasmic reticulum | 2.4.1.17 | UGT1A1 | -
ESTR2r | 16alpha-hydroxyestrone + H+ + NADH => estriol + NAD+ | endoplasmic reticulum | 6.2.1.2 | - | -
HMR_7984 | estriol + UDP-glucuronate => 16-glucuronide-estriol + UDP | endoplasmic reticulum | 2.4.1.17 | UGT1A1 | -

Genes: ACAA1, EHHADH, HSD17B4, HSD17B10, HADHA, HADH, STS, STARD7, STARD8, STARD13, STARD9, STARD4, STARD5, STARD10, COQ6, CYP4V2, CYP11A1, SRD5A3, SRD5A1, AKR1C2, AKR1C1, AKR1C3, UGT1A6, UGT1A1, CYP1B1, CYP2U1, CYP2S1, CYP4F11, HSD11B1, HSD17B6, HSD17B8, HSD17B1, HSD17B7, HSD17B12, HSD17B11, HSD3B1